One subsystem of Path2Models BMID000000141876, a genome-scale metabolic model of Mycoplasma agalactiae (strain PG2): 12 reactions and 15 genes.
The model assigns no subsystems; reactions are grouped by the KEGG pathway of their KEGG reaction, so a group may be only a fragment of its pathway. Arrows are two-way because the pipeline did not curate directions.

1. acetyl-CoA:phosphate acetyltransferase, EC 2.3.1.8
   CoA + acetyl phosphate(2-) ⇌ acetyl-CoA(4-) + phosphate  (intracellular)
   Genes: MAG_RS00710 [MAG_1390] or MAG_RS02495 [MAG_4920] or MetaCyc_GC0J_144_MONOMER
   KEGG R00230

2. pyruvate:ferredoxin 2-oxidoreductase (CoA-acetylating), EC 1.2.7.-, 1.2.7.1
   H(+) + CO(2) + reduced ferredoxin + acetyl-CoA(4-) ⇌ CoA + oxidized ferredoxin + pyruvate  (intracellular)
   Genes: MAG_RS00495 [MAG_0930] or MAG_RS00500 [MAG_0940] or MAG_RS00510 [MAG_0950] or lpdA [MAG_0960]
   KEGG R01196

3. 2-oxoglutarate:ferredoxin oxidoreductase (decarboxylating), EC 1.2.7.3
   2 H(+) + CO(2) + 2 reduced ferredoxin + succinyl-CoA(5-) ⇌ CoA + 2 oxidized ferredoxin + 2-oxoglutarate  (intracellular)
   Genes: lpdA [MAG_0960]
   KEGG R01197

4. ATP:pyruvate,water phosphotransferase, EC 2.7.9.2
   H2O + pyruvate + ATP ⇌ 2 H(+) + AMP + phosphoenolpyruvate + phosphate  (intracellular)
   Genes: pyk [MAG_1440]
   KEGG R00199

5. ATP:acetate phosphotransferase, EC 2.7.2.1, 2.7.2.15
   acetyl phosphate(2-) + ADP ⇌ acetate + ATP  (intracellular)
   Genes: MAG_RS00715 [MAG_1400] or MAG_RS02500 [MAG_4930] or MetaCyc_GC0J_145_MONOMER or MetaCyc_GC0J_541_MONOMER
   KEGG R00315

6. 5,10-methylenetetrahydrofolate:NADP+ oxidoreductase, EC 1.5.1.5
   (6R)-5,10-methylenetetrahydrofolate + NADP(+) ⇌ (6R)-5,10-methenyltetrahydrofolate + NADPH  (intracellular)
   Genes: MAG_RS00705 [MAG_1380] or MetaCyc_GC0J_143_MONOMER
   KEGG R01220

7. 5,10-Methenyltetrahydrofolate 5-hydrolase (decyclizing), EC 3.5.4.9, 6.3.4.3
   H2O + (6R)-5,10-methenyltetrahydrofolate ⇌ H(+) + 10-formyltetrahydrofolate(2-)  (intracellular)
   Genes: MAG_RS00705 [MAG_1380] or MetaCyc_GC0J_143_MONOMER
   KEGG R01655

8. Formate:tetrahydrofolate ligase (ADP-forming), EC 3.5.4.9, 6.3.4.3
   ATP + formate + (6S)-5,6,7,8-tetrahydrofolate ⇌ 10-formyltetrahydrofolate(2-) + ADP + phosphate  (intracellular)
   KEGG R00943

9. 5-methyltetrahydrofolate:NAD+ oxidoreductase, EC 1.5.1.20
   H(+) + NADH(2-) + (6R)-5,10-methylenetetrahydrofolate ⇌ 5-methyltetrahydrofolate(2-) + NAD(+)  (intracellular)
   KEGG R07168

10. (S)-malate:NAD+ oxidoreductase, EC 1.1.1.299, 1.1.1.37, 1.1.1.38
   H(+) + NADH(2-) + oxaloacetate ⇌ NAD(+) + (S)-malate  (intracellular)
   Genes: MetaCyc_GC0J_538_MONOMER
   KEGG R00342

11. (S)-malate hydro-lyase (fumarate-forming), EC 4.2.1.2
   H2O + fumarate(2-) ⇌ (S)-malate  (intracellular)
   KEGG R01082

12. citrate hydro-lyase (cis-aconitate-forming), EC 4.2.1.3, 4.2.1.4
   H2O + cis-aconitate(3-) ⇌ citrate  (intracellular)
   KEGG R01325

Subsystem: Carbon fixation pathways in prokaryotes